One subsystem of Mannheimia_succiniciproducens_MBEL55E_SEED_model (yw595/SEED), a genome-scale metabolic model of [Mannheimia] succiniciproducens MBEL55E: 5 reactions and 6 genes.

1. D-Glyceraldehyde-3-phosphate:NAD+ oxidoreductase(phosphorylating), EC 1.2.1.13
   NAD + Phosphate + Glyceraldehyde3-phosphate <-> NADH + 1,3-Bisphospho-D-glycerate  (cytosol)
   Genes: peg.1631

2. ATP:3-phospho-D-glycerate 1-phosphotransferase, EC 2.7.2.3
   ATP + H+ + 3-Phosphoglycerate <-> ADP + 1,3-Bisphospho-D-glycerate  (cytosol)
   Genes: peg.235

3. 2-Phospho-D-glycerate 2,3-phosphomutase, EC 5.4.2.4
   2-Phospho-D-glycerate <-> 3-Phosphoglycerate  (cytosol)
   Genes: peg.2181

4. 2-Phospho-D-glycerate hydro-lyase, EC 4.2.1.11
   2-Phospho-D-glycerate <-> H2O + Phosphoenolpyruvate  (cytosol)
   Genes: peg.246

5. D-Fructose-1,6-bisphosphate 1-phosphohydrolase, EC 3.1.3.11
   H2O + D-fructose-1,6-bisphosphate -> Phosphate + H+ + D-fructose-6-phosphate  (cytosol)
   Genes: (peg.1519) or (peg.2124)

Genes: peg.1631, peg.2181, peg.246, peg.235, peg.1519, peg.2124

Subsystem: Glycolysis and Gluconeogenesis